KBase model GCF_000010285.1: Exchange and demand reactions
Organism: Kocuria rhizophila DC2201
86 reactions.

Boundary reactions, extracellular space, leaves the system: Gly-Gln; L-Serine; Amylotriose; BET; Gly-Cys; D-Alanine; GABA; D-Mannitol; L-methionine R-oxide; Acetoacetate; Gly-Met; Maltohexaose; gly-asp-L; N-Acetyl-D-glucosamine; Butyrate; Gly-Phe; Ornithine; Glycerol-3-phosphate; Thiamin; D-Methionine; Sorbitol; Hg2+; Sucrose; Maltose; Ala-His; Ursin; Cys-Gly; L-Malate; Ala-Gln; Cd2+; BIOT; L-alanylglycine; Ala-Leu; L-Methionine S-oxide; GLUM; Pb; L-Methionine; CO2; L-Arginine; Gly-Tyr; ala-L-asp-L; Gly-Leu; ala-L-glu-L; L-Lysine; gly-glu-L; met-L-ala-L; 4-Hydroxy-benzylalcohol; gly-pro-L; Glycerol; PPi; TRHL; L-Proline; Glycine; Salicin; Dulcose; D-Mannose; L-Lactate; 2-Oxoglutarate; HYXN; D-Serine; Choline; Formate; ala-L-Thr-L; gly-asn-L; D-Fructose.
Boundary reactions, extracellular space, both ways: Ni2+; Ca2+; O2; H+; Sulfate; Cl-; Mn2+; fe3; K+; Co2+; Phosphate; Cu2+; Zn2+; Mg; D-Glucose; NH3; Na+; H2O.
Boundary reactions, cytosol, leaves the system: Biomass; glycogen(n-1); S-Adenosyl-4-methylthio-2-oxobutanoate.